# Cardiolipin Biosynthesis CL(i-13:0/i-15:0/a-13:0/i-17:0) (SMP0057891, PW058816)

Organism: Homo sapiens
Category: Disease

## Summary
Cardiolipin (CL) is an important component of the inner mitochondrial membrane where it constitutes about 20% of the total lipid composition. It is essential for the optimal function of numerous enzymes that are involved in mitochondrial energy metabolism. (Wikipedia) Cardiolipin biosynthesis occurs mainly in the mitochondria, but there also exists an alternative synthesis route for CDP-diacylglycerol that takes place in the endoplasmic reticulum. This second route may supplement this pathway. All membrane-localized enzymes are coloured dark green in the image. First, dihydroxyacetone phosphate (or glycerone phosphate) from glycolysis is used by the cytosolic enzyme glycerol-3-phosphate dehydrogenase [NAD(+)] to synthesize sn-glycerol 3-phosphate. Second, the mitochondrial outer membrane enzyme glycerol-3-phosphate acyltransferase esterifies an acyl-group to the sn-1 position of sn-glycerol 3-phosphate to form 1-acyl-sn-glycerol 3-phosphate (lysophosphatidic acid or LPA). Third, the enzyme 1-acyl-sn-glycerol-3-phosphate acyltransferase converts LPA into phosphatidic acid (PA or 1,2-diacyl-sn-glycerol 3-phosphate) by esterifying an acyl-group to the sn-2 position of the glycerol backbone. PA is then transferred to the inner mitochondrial membrane to continue cardiolipin synthesis. Fourth, magnesium-dependent phosphatidate cytidylyltransferase catalyzes the conversion of PA into CDP-diacylglycerol. Fifth, CDP-diacylglycerol--glycerol-3-phosphate 3-phosphatidyltransferase synthesizes phosphatidylglycerophosphate (PGP). Sixth, phosphatidylglycerophosphatase and protein-tyrosine phosphatase dephosphorylates PGP to form phosphatidylglycerol (PG). Last, cardiolipin synthase catalyzes the synthesis of cardiolipin by transferring a phosphatidyl group from a second CDP-diacylglycerol to PG. It requires a divalent metal cation cofactor. Newly synthesized cardiolipins undergo remodeling, a process carried out by the enzyme tafazzin. A mutated tafazzin gene disrupts this post-synthetic remodeling and causes Barth syndrome (BTHS), an X-linked human disease (PMID: 16973164). BTHS patients seem to lack acyl specificity and consequently, many potential cardiolipin species can exist (PMID: 16226238).

## Reactions
1. NADH + Dihydroxyacetone phosphate + Hydrogen Ion => NAD + Glycerol 3-phosphate; enzyme: Glycerol-3-phosphate dehydrogenase [NAD(+)], cytoplasmic (GPD1)
2. Isotridecanoyl-CoA + Glycerol 3-phosphate => Coenzyme A + LPA(i-13:0/0:0); enzyme: Glycerol-3-phosphate acyltransferase 1, mitochondrial (GPAM)
3. LPA(i-13:0/0:0) + Isopentadecanoyl-CoA => Coenzyme A + PA(i-13:0/i-15:0); enzyme: 1-acyl-sn-glycerol-3-phosphate acyltransferase epsilon (AGPAT5)
4. PA(i-13:0/i-15:0) + Cytidine triphosphate => CDP-DG(i-13:0/i-15:0) + Pyrophosphate; enzyme: Phosphatidate cytidylyltransferase 2 (CDS2); EC 2.7.7.41
5. CDP-DG(i-13:0/i-15:0) + Glycerol 3-phosphate => Cytidine monophosphate + PGP(i-13:0/i-15:0); enzyme: CDP-diacylglycerol--glycerol-3-phosphate 3-phosphatidyltransferase, mitochondrial (PGS1); EC 2.7.8.5
6. Water + PGP(i-13:0/i-15:0) => PG(i-13:0/i-15:0) + Phosphate; enzyme: Phosphatidylglycerophosphatase and protein-tyrosine phosphatase 1 (PTPMT1)
7. PG(i-13:0/i-15:0) + CDP-DG(a-13:0/i-17:0) => Cytidine monophosphate + CL(i-13:0/i-15:0/a-13:0/i-17:0); enzyme: Cardiolipin synthase (CRLS1)

## Linked pathways
Glycolysis via Dihydroxyacetone phosphate

## Proteins
Phosphatidate cytidylyltransferase 2 (CDS2, O95674); Cardiolipin synthase (CRLS1, Q9UJA2); CDP-diacylglycerol--glycerol-3-phosphate 3-phosphatidyltransferase, mitochondrial (PGS1, Q32NB8); Glycerol-3-phosphate acyltransferase 1, mitochondrial (GPAM, Q9HCL2); Glycerol-3-phosphate dehydrogenase [NAD(+)], cytoplasmic (GPD1, P21695); Phosphatidylglycerophosphatase and protein-tyrosine phosphatase 1 (PTPMT1, Q8WUK0); 1-acyl-sn-glycerol-3-phosphate acyltransferase epsilon (AGPAT5, Q9NUQ2)

## Metabolites
CDP-DG(a-13:0/i-17:0); CDP-DG(i-13:0/i-15:0); CL(i-13:0/i-15:0/a-13:0/i-17:0); Coenzyme A; Cytidine monophosphate; Cytidine triphosphate; Dihydroxyacetone phosphate; Glycerol 3-phosphate; Hydrogen Ion; Isopentadecanoyl-CoA; Isotridecanoyl-CoA; LPA(i-13:0/0:0); NAD; NADH; PA(i-13:0/i-15:0); PG(i-13:0/i-15:0); PGP(i-13:0/i-15:0); Phosphate; Pyrophosphate; Water

## References
PMID 16678169, PMID 21173190, PMID 22409430, PMID 18238778, PMID 16460752, PMID 24549054, PMID 7772607, PMID 14702039, PMID 17974005